Flavonoid, isoflavonoid, and polyphenol metabolism in Bacillus cereus BAG1X1 3
Subsystem of AGORA2 Bacillus cereus BAG1X1 3, a genome-scale metabolic model of Bacillus cereus BAG1X1 3, version 2.01. It holds 37 reactions and 25 genes.

1. S-Adenosyl-L-methionine:Anhalonidine O-methyltransferase
   Anhalonidine + S-Adenosyl-L-methionine ⇌ S-Adenosyl-L-homocysteine + Anhalonine + H+  (cytosol)
   Genes: ICG_RS21295 or WP_000428761.1

2. S-adenosyl-L-methionine:aklanonate O-methyltransferase
   Aklanonic acid + S-Adenosyl-L-methionine ⇌ S-Adenosyl-L-homocysteine + Aklanonic acid methyl ester  (cytosol)
   Genes: ICG_RS21295 or WP_000428761.1

3. S-Adenosyl-L-methionine:zymosterol C-methyltransferase
   S-Adenosyl-L-methionine + zymosterol ⇌ S-Adenosyl-L-homocysteine + Fecosterol + H+  (cytosol)
   Genes: WP_000679625.1 or ICG_RS16685

4. S-Adenosyl-L-methionine: Cycloartenol Methyltransferase
   S-Adenosyl-L-methionine + Cycloartenol ⇌ 24-Methylenecycloartanol + S-Adenosyl-L-homocysteine + H+  (cytosol)
   Genes: WP_000679625.1 or ICG_RS16685

5. S-Adenosyl-L-methionine:D-cathine N-methyltransferase
   S-Adenosyl-L-methionine + Cathine ⇌ S-Adenosyl-L-homocysteine + H+ + (+)-Pseudoephedrine  (cytosol)
   Genes: WP_000428761.1 or ICG_RS21295

6. S-adenosyl-L-methionine:4-demethylpremithramycinone O-methyltransferase
   4-Demethylpremithramycinone + S-Adenosyl-L-methionine ⇌ S-Adenosyl-L-homocysteine + H+ + Premithramycinone  (cytosol)
   Genes: WP_000428761.1 or ICG_RS21295

7. S-adenosyl-L-methionine:demethylspheroidene O-methyltransferase
   S-Adenosyl-L-methionine + Hydroxyspirilloxanthin ⇌ S-Adenosyl-L-homocysteine + H+ + Spirilloxanthin  (cytosol)
   Genes: ICG_RS21295 or WP_000428761.1

8. S-adenosyl-L-methionine:demethylspheroidene O-methyltransferase
   3,4-Dehydrorhodopin + S-Adenosyl-L-methionine ⇌ S-Adenosyl-L-homocysteine + Anhydrorhodovibrin + H+  (cytosol)
   Genes: ICG_RS21295 or WP_000428761.1

9. S-adenosyl-L-methionine:demethylspheroidene O-methyltransferase
   S-Adenosyl-L-methionine + Demethylspheroidene ⇌ S-Adenosyl-L-homocysteine + H+ + Spheroidene  (cytosol)
   Genes: ICG_RS21295 or WP_000428761.1

10. S-adenosyl-L-methionine:demethylspheroidene O-methyltransferase
   3,4-Dihydrorhodovibrin + S-Adenosyl-L-methionine ⇌ S-Adenosyl-L-homocysteine + H+ + 3,4,3,4-Tetrahydrospirilloxanthin  (cytosol)
   Genes: WP_000428761.1 or ICG_RS21295

11. S-adenosyl-L-methionine:demethylspheroidene O-methyltransferase
   S-Adenosyl-L-methionine + Rhodopin ⇌ 3,4-Dihydroanhydrorhodovibrin + S-Adenosyl-L-homocysteine + H+  (cytosol)
   Genes: ICG_RS21295 or WP_000428761.1

12. S-Adenosyl-L-methionine: Floramultine O-methyltransferase
   S-Adenosyl-L-methionine + Floramultine ⇌ S-Adenosyl-L-homocysteine + H+ + Kreysigine  (cytosol)
   Genes: WP_000428761.1 or ICG_RS21295

13. S-Adenosyl-L-methionine: 2-Hexaprenyl-6-methoxy-1,4-benzoquinone methyltransferase
   2-Hexaprenyl-6-methoxy-1,4-benzoquinone + S-Adenosyl-L-methionine ⇌ 2-Hexaprenyl-3-methyl-6-methoxy-1,4-benzoquinone + S-Adenosyl-L-homocysteine + H+  (cytosol)
   Genes: ICG_RS21295 or WP_000428761.1

14. S-Adenosyl-L-methionine: 2-Hexaprenyl-6-hydroxyphenol methyltransferase
   2-Hexaprenyl-6-hydroxyphenol + S-Adenosyl-L-methionine ⇌ 2-Hexaprenyl-6-methoxyphenol + S-Adenosyl-L-homocysteine + H+  (cytosol)
   Genes: ICG_RS21295 or WP_000428761.1

15. S-Adenosyl-L-methionine:Isoandrocymbine O-methyltransferase
   S-Adenosyl-L-methionine + Isoandrocymbine ⇌ S-Adenosyl-L-homocysteine + H+ + O-Methylandrocymbine  (cytosol)
   Genes: ICG_RS21295 or WP_000428761.1

16. S-adenosyl-L-methionine:juvenile hormone III acid O-methyltransferase
   S-Adenosyl-L-methionine + Juvenile hormone III acid ⇌ S-Adenosyl-L-homocysteine + Juvenile hormone III  (cytosol)
   Genes: WP_000428761.1 or ICG_RS21295

17. S-adenosyl-L-methionine:2-methyl-6-phytyl-1,4-benzoquinol C3-methyltransferase
   2-Methyl-6-phytylquinol + S-Adenosyl-L-methionine ⇌ 2,3-Dimethyl-5-phytylquinol + S-Adenosyl-L-homocysteine + H+  (cytosol)
   Genes: ICG_RS21295 or WP_000428761.1

18. S-adenosyl-L-methionine:16-methoxy-2,3-dihydro-3-hydroxytabersonine N-methyltransferase
   16-Methoxy-2,3-dihydro-3-hydroxytabersonine + S-Adenosyl-L-methionine ⇌ S-Adenosyl-L-homocysteine + Deacetoxyvindoline + H+  (cytosol)
   Genes: ICG_RS19555 or WP_000853119.1

19. S-Adenosyl-L-methionine:norephedrine N-methyltransferase
   S-Adenosyl-L-methionine + Norephedrine ⇌ S-Adenosyl-L-homocysteine + Ephedrine + H+  (cytosol)
   Genes: ICG_RS21295 or WP_000428761.1

20. S-adenosyl-L-methionine:nogalonic-acid O-methyltransferase
   S-Adenosyl-L-methionine + Nogalonic acid ⇌ S-Adenosyl-L-homocysteine + Nogalonic acid methyl ester  (cytosol)
   Genes: ICG_RS21295 or WP_000428761.1

21. 2,7-dihydroxy-4-methoxyisoflavanone hydro-lyase
   2,7-Dihydroxy-4-methoxyisoflavanone ⇌ Formononetin + H2O  (cytosol)
   Genes: WP_000811328.1

22. Deoxylimonate A-ring-lactonohydrolase
   Deoxylimonate + H2O ⇌ Deoxylimononic acid D-ring-lactone + H+  (cytosol)
   Genes: ICG_RS18345 or ICG_RS04065

23. Gamma-Coniceine reductase
   gamma-Coniceine + NADPH ⇌ Coniine + NADP+  (cytosol)
   Genes: WP_000259543.1

24. hydroxycinnamoyl-CoA:anthocyanidin 3,5-diglucoside 5-O-glucoside-6-O-hydroxycinnamoyltransferase
   Caffeoyl-CoA + Pelargonidin 3,5-di-beta-D-glucoside ⇌ CoA + H+ + Pelargonidin 3-glucoside 5-caffeoylglucoside  (cytosol)
   Genes: ICG_RS00160

25. hydroxycinnamoyl-CoA:anthocyanidin 3,5-diglucoside 5-O-glucoside-6-O-hydroxycinnamoyltransferase
   Caffeoyl-CoA + Delphinidin 3,5-diglucoside ⇌ CoA + Delphinidin 3-glucoside 5-caffoyl-glucoside + H+  (cytosol)
   Genes: ICG_RS00160

26. hydroxycinnamoyl-CoA:anthocyanidin 3,5-diglucoside 5-O-glucoside-6-O-hydroxycinnamoyltransferase
   4-coumaroyl-CoA(4-) + Pelargonidin 3,5-di-beta-D-glucoside ⇌ Pelargonidin 3-O-beta-D-glucoside 5-O-(6-coumaroyl-beta-D-glucoside) + CoA  (cytosol)
   Genes: ICG_RS00160

27. hydroxycinnamoyl-CoA:anthocyanidin 3,5-diglucoside 5-O-glucoside-6-O-hydroxycinnamoyltransferase
   4-coumaroyl-CoA(4-) + Delphinidin 3,5-diglucoside ⇌ Delphinidin 3-O-beta-D-glucoside 5-O-(6-coumaroyl-beta-D-glucoside) + CoA  (cytosol)
   Genes: ICG_RS00160

28. hydroxycinnamoyl-CoA:anthocyanidin 3,5-diglucoside 5-O-glucoside-6-O-hydroxycinnamoyltransferase
   Caffeoyl-CoA + Cyanin ⇌ Cyanidin 3-glucoside 5-caffeoylglucoside + CoA + H+  (cytosol)
   Genes: ICG_RS00160

29. hydroxycinnamoyl-CoA:anthocyanidin 3,5-diglucoside 5-O-glucoside-6-O-hydroxycinnamoyltransferase
   4-coumaroyl-CoA(4-) + Cyanin ⇌ Cyanidin 3-O-beta-D-glucoside 5-O-(6-coumaroyl-beta-D-glucoside) + CoA  (cytosol)
   Genes: ICG_RS00160

30. 2-hydroxy-2,3-dihydrogenistein hydro-lyase (genistein-forming)
   2-Hydroxy-2,3-dihydrogenistein ⇌ Genistein + H2O  (cytosol)
   Genes: WP_000811328.1

31. Kievitone-hydrate hydro-lyase
   Kievitone hydrate ⇌ H2O + Kievitone  (cytosol)
   Genes: ICG_RS10255

32. (R)-mandelate:NAD+ 2-oxidoreductase
   NAD+ + (R)-Mandelate ⇌ Benzoylformate + H+ + NADH  (cytosol)
   Genes: WP_000591697.1 or ICG_RS15790 or WP_000414857.1 or ICG_RS09045

33. (R)-(+)-Citronellal:NAD+ Oxidoreductase
   H2O + NAD+ + (R)-(+)-Citronellal ⇌ Citronellate + 2 H+ + NADH  (cytosol)
   Genes: ICG_RS09045 or ICG_RS15790 or WP_000414857.1 or WP_000591697.1

34. (S)-(-)-Citronellal:NAD+ Oxidoreductase
   H2O + NAD+ + (S)-3,7-Dimethyloct-6-enal ⇌ Citronellate + 2 H+ + NADH  (cytosol)
   Genes: ICG_RS09045 or WP_000414857.1 or ICG_RS15790 or WP_000591697.1

35. 2,7,4-trihydroxyisoflavanone hydro-lyase (daidzein-forming)
   2,7,4-Trihydroxyisoflavanone ⇌ Daidzein + H2O  (cytosol)
   Genes: WP_000811328.1

36. violaxanthin-neoxanthin isomerase (epoxide-opening)
   Violaxanthin ⇌ Neoxanthin  (cytosol)
   Genes: WP_000745509.1 or ICG_RS15510 or WP_000208292.1 or ICG_RS09420 or ICG_RS14835 or WP_000721023.1 or WP_000134943.1 or WP_001222806.1 or WP_001166449.1

37. violaxanthin-neoxanthin isomerase (epoxide-opening)
   9-cis-Neoxanthin ⇌ 9-cis-Violaxanthin  (cytosol)
   Genes: WP_000134943.1 or WP_000721023.1 or WP_001222806.1 or WP_001166449.1 or WP_000745509.1 or ICG_RS15510 or WP_000208292.1 or ICG_RS14835 or ICG_RS09420

Genes: ICG_RS21295, WP_000428761.1, WP_000679625.1, ICG_RS16685, WP_000811328.1, ICG_RS18345, ICG_RS04065, WP_000259543.1, ICG_RS00160, ICG_RS10255, ICG_RS19555, WP_000853119.1, WP_000591697.1, ICG_RS15790, WP_000414857.1, ICG_RS09045, WP_000745509.1, ICG_RS15510, WP_000208292.1, ICG_RS09420, ICG_RS14835, WP_000721023.1, WP_000134943.1, WP_001222806.1, WP_001166449.1